gapfilled_cpd00016_c0 (C-CoMP-STC/GEM-mit1002): 2-methylcitrate cycle II
Organism: an organism or community that the file does not name
3 reactions.
The model file names no subsystems; reactions are grouped by the subsystem or pathway that their identifiers have in BiGG, VMH, KEGG or MetaCyc, so a group may be only a fragment of its pathway.

reaction | equation | compartment | EC | gene rule | PMID
rxn17392_c0: 2-methylcitrate synthase | H2O + Oxaloacetate + Propionyl-CoA => CoA + H+ + (1S,2S)-2-hydroxy-1-methylpropane-1,2,3-tricarboxylate | cytosol | 2.3.3.5 | - | -
rxn25279_c0: 2-methylcitrate dehydratase (2-methyl-trans-aconitate forming) | (1S,2S)-2-hydroxy-1-methylpropane-1,2,3-tricarboxylate <=> H2O + (1E)-1-methylprop-1-ene-1,2,3-tricarboxylate | cytosol | 4.2.1.117 | - | -
rxn25278_c0: 2-methylaconitate isomerase | (1E)-1-methylprop-1-ene-1,2,3-tricarboxylate <=> cis-2-Methylaconitate | cytosol | - | - | -